Cardiolipin Biosynthesis CL(8:0/i-12:0/13:0/i-18:0) (SMP0428372)

Organism: Mus musculus
Category: Metabolite Pathway / Metabolic

Description:
Cardiolipin (CL) is an important component of the inner mitochondrial membrane where it constitutes about 20% of the total lipid composition. It is essential for the optimal function of numerous enzymes that are involved in mitochondrial energy metabolism (Wikipedia). Cardiolipin biosynthesis occurs mainly in the mitochondria, but there also exists an alternative synthesis route for CDP-diacylglycerol that takes place in the endoplasmic reticulum. This second route may supplement this pathway. All membrane-localized enzymes are coloured dark green in the image. First, dihydroxyacetone phosphate (or glycerone phosphate) from glycolysis is used by the cytosolic enzyme glycerol-3-phosphate dehydrogenase [NAD(+)] to synthesize sn-glycerol 3-phosphate. Second, the mitochondrial outer membrane enzyme glycerol-3-phosphate acyltransferase esterifies an acyl-group to the sn-1 position of sn-glycerol 3-phosphate to form 1-acyl-sn-glycerol 3-phosphate (lysophosphatidic acid or LPA). Third, the enzyme 1-acyl-sn-glycerol-3-phosphate acyltransferase converts LPA into phosphatidic acid (PA or 1,2-diacyl-sn-glycerol 3-phosphate) by esterifying an acyl-group to the sn-2 position of the glycerol backbone. PA is then transferred to the inner mitochondrial membrane to continue cardiolipin synthesis. Fourth, magnesium-dependent phosphatidate cytidylyltransferase catalyzes the conversion of PA into CDP-diacylglycerol. Fifth, CDP-diacylglycerol--glycerol-3-phosphate 3-phosphatidyltransferase synthesizes phosphatidylglycerophosphate (PGP). Sixth, phosphatidylglycerophosphatase and protein-tyrosine phosphatase dephosphorylates PGP to form phosphatidylglycerol (PG). Last, cardiolipin synthase catalyzes the synthesis of cardiolipin by transferring a phosphatidyl group from a second CDP-diacylglycerol to PG. It requires a divalent metal cation cofactor.

Proteins:
Glycerol-3-phosphate dehydrogenase [NAD(+)], cytoplasmic (Gpd1, P13707); Glycerol-3-phosphate dehydrogenase [NAD(+)], cytoplasmic (Gpd1, Q5DTS5); 1-Acyl-sn-glycerol-3-phosphate acyltransferase epsilon (Agpat5, Q9D1E8); 1-acyl-sn-glycerol-3-phosphate acyltransferase epsilon (Agpat5, Q8CGN6); Phosphatidate cytidylyltransferase 2 (Cds2, Q99L43); Phosphatidate cytidylyltransferase 2 (Cds2, Q6NSU1); CDP-diacylglycerol--glycerol-3-phosphate 3-phosphatidyltransferase, mitochondrial (Pgs1, Q8BHF7); CDP-diacylglycerol--glycerol-3-phosphate 3-phosphatidyltransferase, mitochondrial (Pgs1, Q8R4R7); Phosphatidylglycerophosphatase and protein-tyrosine phosphatase 1 (Ptpmt1, Q66GT5); Phosphatidylglycerophosphatase and protein-tyrosine phosphatase 1 (Ptpmt1, Q9D622); Glycerol-3-phosphate acyltransferase; Cardiolipin synthase

Genes in the diagram:
Gpam, Crls1

Metabolites:
Coenzyme A; Cytidine monophosphate; Cytidine triphosphate; Dihydroxyacetone phosphate; Glycerol 3-phosphate; Hydrogen Ion; Isododecanoyl-CoA; LysoPA(8:0/0:0); NAD; NADH; Octanoyl-CoA; PA(8:0/i-12:0); PG(16:0/16:0); Phosphate; Pyrophosphate; Water

Reactions among these elements:
1. Dihydroxyacetone phosphate + NADH => Glycerol 3-phosphate + NAD; catalysed by Glycerol-3-phosphate dehydrogenase [NAD(+)], cytoplasmic (Gpd1)
2. Octanoyl-CoA + Glycerol 3-phosphate => Coenzyme A + LysoPA(8:0/0:0); catalysed by Glycerol-3-phosphate acyltransferase (Gpam)
3. LysoPA(8:0/0:0) + Isododecanoyl-CoA => Coenzyme A + PA(8:0/i-12:0); catalysed by 1-Acyl-sn-glycerol-3-phosphate acyltransferase epsilon

References:
PMID 3027100, PMID 3755721, PMID 3015943, PMID 1721057, PMID 16682971, PMID 16141072